filtered-Reactions.tbl (DriesClose/Validation-PaRMMoSaHN): L-arginine biosynthesis II (acetyl cycle)
Organism: an organism or community that the file does not name
9 reactions and 8 genes.

reaction | equation | compartment | EC | gene rule | PMID
rxn00414_c0: hydrogen-carbonate:L-glutamine amido-ligase (ADP-forming, carbamate-phosphorylating) | H2O + 2 ATP + L-Glutamine + H2CO3 → 2 H+ + 2 ADP + Phosphate + L-Glutamate + Carbamoylphosphate | cytosol | 6.3.5.5, 2.7.2.9 | (BPNJPA_10590 or BPNJPA_13435) and BPNJPA_10595 | -
rxn00192_c0: Acetyl-CoA:L-glutamate N-acetyltransferase | L-Glutamate + Acetyl-CoA → H+ + CoA + N-Acetyl-L-glutamate | cytosol | 2.3.1.1 | BPNJPA_09915 | -
rxn01917_c0: ATP:N-acetyl-L-glutamate 5-phosphotransferase | ATP + N-Acetyl-L-glutamate ⇌ ADP + n-acetylglutamyl-phosphate | cytosol | 2.7.2.8 | BPNJPA_09910 | -
rxn02465_c0: N-acetyl-L-glutamate-5-semialdehyde:NADP+ 5-oxidoreductase (phosphrylating) | Phosphate + NADP + 2-Acetamido-5-oxopentanoate ⇌ H+ + NADPH + n-acetylglutamyl-phosphate | cytosol | 1.2.1.38 | BPNJPA_09925 | -
rxn01636_c0: N2-Acetyl-L-ornithine:L-glutamate N-acetyltransferase | L-Glutamate + N-Acetylornithine → N-Acetyl-L-glutamate + Ornithine | cytosol | 2.3.1.35 | BPNJPA_09915 | -
rxn01019_c0: Carbamoyl-phosphate:L-ornithine carbamoyltransferase | Carbamoylphosphate + Ornithine → H+ + Phosphate + Citrulline | cytosol | 2.1.3.3 | - | -
rxn01434_c0: L-Citrulline:L-aspartate ligase (AMP-forming) | ATP + L-Aspartate + Citrulline → 2 H+ + AMP + PPi + L-Argininosuccinate | cytosol | 6.3.4.5 | BPNJPA_09945 | -
rxn00802_c0: 2-(Nomega-L-arginino)succinate arginine-lyase (fumarate-forming) | L-Argininosuccinate ⇌ L-Arginine + Fumarate | cytosol | 4.3.2.1 | BPNJPA_05030 | -
rxn07456_c0: rxn07456 | NH3 + 2 ATP + H2CO3 → 2 H+ + 2 ADP + Phosphate + Carbamoylphosphate | cytosol | 6.3.5.5, 2.7.2.9 | (BPNJPA_10590 or BPNJPA_13435) and BPNJPA_10595 | -

Genes: BPNJPA_09915, BPNJPA_10590, BPNJPA_13435, BPNJPA_10595, BPNJPA_05030, BPNJPA_09945, BPNJPA_09910, BPNJPA_09925